methylerythritol phosphate pathway II in an organism or community that the file does not name
Subsystem of Rectum.out.p_ctg.gfa.seq.fa.len.circular.fa.137 (ParkinsonLab/ChickenGIT_modeling), a genome-scale metabolic model of an organism or community that the file does not name. It holds 13 reactions and 6 genes.

1. CTP: 2-C-Methyl-D-erythritol 4-phosphate cytidylyltransferase (rxn03907_c0), EC 2.7.7.60
   CTP + 2-C-methyl-D-erythritol4-phosphate ⇌ PPi + 4--cytidine5-diphospho-2-C-methyl-D-erythritol  (cytosol)

2. ATP:4-(Cytidine 5'-diphospho)-2-C-methyl-D-erythritol 2-phosphotransferase (rxn03908_c0), EC 2.7.1.148
   ATP + 4--cytidine5-diphospho-2-C-methyl-D-erythritol → ADP + H+ + 2-phospho-4--cytidine5-diphospho-2-C-methyl-D-erythritol  (cytosol)
   Genes: Rectum_out_p_ctg_gfa_seq_fa_len_circular_1113037_1113870

3. 2-Phospho-4-(cytidine 5'-diphospho)-2-C-methyl-D-erythritol CMP-lyase (cyclizing) (rxn03910_c0), EC 4.6.1.12
   2-phospho-4--cytidine5-diphospho-2-C-methyl-D-erythritol → CMP + 2-C-methyl-D-erythritol2-4-cyclodiphosphate  (cytosol)
   Genes: Rectum_out_p_ctg_gfa_seq_fa_len_circular_791527_791991

4. (E)-4-hydroxy-3-methylbut-2-en-1-yl-diphosphate:protein-disulfide (rxn06991_c0), EC 1.17.7.1, 1.17.4.3
   2-C-methyl-D-erythritol2-4-cyclodiphosphate + Protein dithiol → H2O + 1-Hydroxy-2-methyl-2-butenyl 4-diphosphate + Protein disulfide  (cytosol)
   Genes: Rectum_out_p_ctg_gfa_seq_fa_len_circular_1402851_1401817

5. isopentenyl-diphosphate:NAD(P)+ oxidoreductase (rxn04113_c0), EC 1.17.7.4, 1.17.1.2
   H+ + NADPH + 1-Hydroxy-2-methyl-2-butenyl 4-diphosphate → H2O + NADP + Isopentenyldiphosphate  (cytosol)
   Genes: Rectum_out_p_ctg_gfa_seq_fa_len_circular_1504593_1502671

6. Isopentenyl-diphosphate delta3-delta2-isomerase (rxn00830_c0), EC 5.3.3.2
   Isopentenyldiphosphate ⇌ DMAPP  (cytosol)

7. 1-hydroxy-2-methyl-2-(E)-butenyl 4-diphosphate reductase (dmpp) (rxn08352_c0), EC 1.17.7.4, 1.17.1.2
   H2O + NAD + DMAPP → H+ + NADH + 1-Hydroxy-2-methyl-2-butenyl 4-diphosphate  (cytosol)
   Genes: Rectum_out_p_ctg_gfa_seq_fa_len_circular_1504593_1502671

8. dimethyallyl diphosphate:NADP+ oxidoreductase (rxn04996_c0), EC 1.17.7.4, 1.17.1.2
   H+ + NADPH + 1-Hydroxy-2-methyl-2-butenyl 4-diphosphate → H2O + NADP + DMAPP  (cytosol)
   Genes: Rectum_out_p_ctg_gfa_seq_fa_len_circular_1504593_1502671

9. isopentenyl-diphosphate:NAD+ oxidoreductase (rxn08756_c0), EC 1.17.7.4, 1.17.1.2
   H+ + NADH + 1-Hydroxy-2-methyl-2-butenyl 4-diphosphate → H2O + NAD + Isopentenyldiphosphate  (cytosol)
   Genes: Rectum_out_p_ctg_gfa_seq_fa_len_circular_1504593_1502671

10. (E)-4-hydroxy-3-methylbut-2-enyl-diphosphate synthase (rxn26477_c0), EC 1.17.7.3
   2 H+ + 2-C-methyl-D-erythritol2-4-cyclodiphosphate + 2 Reducedferredoxin → H2O + 1-Hydroxy-2-methyl-2-butenyl 4-diphosphate + 2 Oxidizedferredoxin  (cytosol)
   Genes: Rectum_out_p_ctg_gfa_seq_fa_len_circular_1402851_1401817

11. 1-Deoxy-D-xylulose-5-phosphate pyruvate-lyase (carboxylating) (rxn03909_c0), EC 2.2.1.7, 4.1.3.37
   H+ + Pyruvate + Glyceraldehyde3-phosphate → CO2 + 1-deoxy-D-xylulose5-phosphate  (cytosol)
   Genes: Rectum_out_p_ctg_gfa_seq_fa_len_circular_1334225_1332381

12. 1-Deoxy-D-xylulose-5-phosphate isomeroreductase (rxn03958_c0), EC 1.1.1.267
   NADP + 2-C-methyl-D-erythritol4-phosphate ⇌ H+ + NADPH + 1-deoxy-D-xylulose5-phosphate  (cytosol)
   Genes: Rectum_out_p_ctg_gfa_seq_fa_len_circular_1405095_1403968

13. Isopentenyl phosphate isomerase (rxn13773_c0), EC 5.3.3.2
   Isopentenyl phosphate ⇌ DMAP  (cytosol)